One subsystem of 1350_or_mb1_mdr_rdr_dp_mb2_lib_bz_fix (JorgeAEP/JorgeEspejel_MasterThesis), a genome-scale metabolic model of an organism or community that the file does not name: 14 reactions and 8 genes.
The model file names no subsystems; reactions are grouped by the subsystem or pathway that their identifiers have in BiGG, VMH, KEGG or MetaCyc, so a group may be only a fragment of its pathway.

reaction | equation | compartment | EC | gene rule | PMID
Acyl CoA dehydrogenase  2 methylbutnoyl CoA | 2 2-Methylbutanoyl-CoA + O2 → 2 Trans-2-Methylbut-2-enoyl-CoA + 2 H2O | cytosol | 1.3.99.2 | PHODBB_00730 or PHODBB_03220 | -
Fatty acid  CoA ligase  Iso C140 | ATP + CoA + Fatty acid (Iso-C14:0) ⇌ AMP + Iso C140 CoA + Diphosphate | cytosol | - | PHODBB_02431 | -
1 acylglycerol 3 phosphate O acyltransferase | 0.1 Palmitoyl-CoA (n-C16:0CoA) + 0.03 Tetradecanoyl-CoA (n-C14:0CoA) + 0.01 1 Acyl sn glycerol 3 phsophate + 0.07 Iso C170 CoA + 0.17 Anteiso C170 CoA + 0.01 Iso C140 CoA + 0.2 Iso C150 CoA + 0.34 Anteiso C150 CoA + 0.05 Iso C160 CoA + 0.03 Stearyl CoA n C180CoA ⇌ CoA + 0.01 1 2 diacyl sn glycerol 3 phosphate | cytosol | - | - | -
Phosphatidic acid phosphatase | 0.01 1 2 diacyl sn glycerol 3 phosphate + H2O → 0.01 1 2 diacylglycerol + Phosphate | cytosol | - | - | -
UDP glucosyltransferase  diglucosyl | 0.01 1 2 diacylglycerol + 2 UDPglucose → 0.01 Diglucosyl 1 2 diacylglycerol + 2 H+ + 2 UDP | cytosol | - | - | -
Glycerol 3 phosphate O acyltransferase | Glycerol 3-phosphate + 0.1 Palmitoyl-CoA (n-C16:0CoA) + 0.03 Tetradecanoyl-CoA (n-C14:0CoA) + 0.07 Iso C170 CoA + 0.17 Anteiso C170 CoA + 0.01 Iso C140 CoA + 0.2 Iso C150 CoA + 0.34 Anteiso C150 CoA + 0.05 Iso C160 CoA + 0.03 Stearyl CoA n C180CoA → CoA + 0.01 1 Acyl sn glycerol 3 phsophate | cytosol | - | - | -
Fatty acid  CoA ligase  Iso C150 | ATP + CoA + Fatty acid (Iso-C15:0) ⇌ AMP + Iso C150 CoA + Diphosphate | cytosol | - | PHODBB_02431 | -
Fatty acid  CoA ligase  anteiso C150 | ATP + CoA + Fatty acid (Anteiso-C15:0) ⇌ AMP + Anteiso C150 CoA + Diphosphate | cytosol | - | PHODBB_02431 | -
Fatty acid  CoA ligase  Iso C160 | ATP + CoA + Fatty acid (iso-C16:0) ⇌ AMP + Iso C160 CoA + Diphosphate | cytosol | - | PHODBB_02431 | -
Fatty acid  CoA ligase  Iso C170 | ATP + CoA + Fatty acid (Iso-C17:0) ⇌ AMP + Iso C170 CoA + Diphosphate | cytosol | - | PHODBB_02431 | -
Fatty acid  CoA ligase  anteiso C170 | ATP + CoA + Fatty acid (Anteiso-C17:0) ⇌ AMP + Anteiso C170 CoA + Diphosphate | cytosol | - | PHODBB_02431 | -
3 hydroxyacyl CoA dehydrogenase  acetoacetyl CoA | Acetoacetyl-CoA + H+ + NADH ⇌ S 3 Hydroxybutyryl CoA + NAD+ | cytosol | 1.1.1.35 | PHODBB_01214 | -
3 hydroxyacyl CoA dehydratase  3 hydroxybutanoyl CoA | S 3 Hydroxybutyryl CoA ⇌ Crotonoyl-CoA + H2O | cytosol | 4.2.1.150, 4.2.1.17, 4.2.1.55 | PHODBB_01225 | -
B-ketoacyl synthetase (n-C14:0) | Acetyl-CoA + 17 H+ + 6 Malonyl CoA + 12 NADPH → 6 CO2 + 7 CoA + 5 H2O + 12 NADP+ + Tetradecanoate (n-C14:0) | cytosol | 2.3.1.41 | (PHODBB_00312 and PHODBB_01931) or (PHODBB_00312 and PHODBB_00563 and PHODBB_01931) | -

Genes: PHODBB_00730, PHODBB_03220, PHODBB_01225, PHODBB_02431, PHODBB_01214, PHODBB_00312, PHODBB_01931, PHODBB_00563

Subsystem: Lipids